# Metabolic pathways - Azospirillum ramasamyi (part 4 of 9)
KEGG pathway azm01100
Organism: Azospirillum ramasamyi (Prokaryotes > Bacteria > Alphaproteobacteria > Azospirillum)
Derived from the reference map by orthology, which does not show that the pathway is active here.

## Reductive pentose phosphate cycle (Calvin cycle) (module M00165, partly present)
(4) D-Glyceraldehyde 3-phosphate <=> Glycerone phosphate. Reaction R01015 (DM194_05185), as in step 5 of module M00001.
(5) D-Glyceraldehyde 3-phosphate + Glycerone phosphate <=> D-Fructose 1,6-bisphosphate. Reaction R01068 (DM194_02990), as in step 4 of module M00001.
(6) D-Fructose 1,6-bisphosphate <=> D-Fructose 6-phosphate. Reaction R00762 (glpX), as in step 8 of module M00003.
(7) D-Fructose 6-phosphate + D-Glyceraldehyde 3-phosphate <=> D-Erythrose 4-phosphate + D-Xylulose 5-phosphate. Reaction R01067 (tkt, DM194_15650, DM194_15655), as in step 1 of module M00007.
(8) D-Erythrose 4-phosphate + Glycerone phosphate <=> Sedoheptulose 1,7-bisphosphate. Sedoheptulose 1,7-bisphosphate <=> Glycerone phosphate + D-Erythrose 4-phosphate (R01829, EC 4.1.2.13). Catalysed by fructose-bisphosphate aldolase, class I: DM194_02990.
(9) From the product of step 7: D-Erythrose 4-phosphate + D-Fructose 6-phosphate <=> Sedoheptulose 7-phosphate + D-Glyceraldehyde 3-phosphate. Reaction R08575 (fsa), as in step 2 of module M00007.
(10) From the product of step 8: Sedoheptulose 1,7-bisphosphate <=> Sedoheptulose 7-phosphate. Sedoheptulose 1,7-bisphosphate + H2O <=> Sedoheptulose 7-phosphate + Orthophosphate (R01845, EC 3.1.3.11, 3.1.3.37). Catalysed by fructose-1,6-bisphosphatase II / sedoheptulose-1,7-bisphosphatase: glpX.
(11) Sedoheptulose 7-phosphate + D-Glyceraldehyde 3-phosphate <=> D-Ribose 5-phosphate + D-Xylulose 5-phosphate. Reaction R01641 (tkt, DM194_15650, DM194_15655), as in step 3 of module M00007.
(12) D-Ribose 5-phosphate <=> D-Ribulose 5-phosphate. Reaction R01056 (rpiB), as in step 5 of module M00007.
(13) From the product of step 11: D-Xylulose 5-phosphate <=> D-Ribulose 5-phosphate. Reaction R01529 (DM194_04750), as in step 4 of module M00007.
(14) D-Ribulose 5-phosphate <=> D-Ribulose 1,5-bisphosphate. Reaction R01523. No gene is listed for this step.

## Cobalamin biosynthesis, anaerobic, uroporphyrinogen III => sirohydrochlorin => cobyrinate a,c-diamide (module M00924, partly present)
(1) Uroporphyrinogen III <=> Precorrin 2. 2 S-Adenosyl-L-methionine + Uroporphyrinogen III <=> 2 S-Adenosyl-L-homocysteine + Precorrin 2 (R03194, EC 2.1.1.107). Catalysed by uroporphyrin-III C-methyltransferase: cobA (DM194_24330), cobA (DM194_26540).
(2) Precorrin 2 <=> Sirohydrochlorin. Precorrin 2 + NAD+ <=> Sirohydrochlorin + NADH + H+ (R03947, EC 1.3.1.76). Catalysed by precorrin-2 dehydrogenase: DM194_02835.
(3) Sirohydrochlorin <=> Cobalt-sirohydrochlorin. Reaction R05807. No gene is listed for this step.
(4) Cobalt-sirohydrochlorin <=> Cobalt-factor III. Cobalt-sirohydrochlorin + S-Adenosyl-L-methionine <=> Cobalt-factor III + S-Adenosyl-L-homocysteine (R05808, EC 2.1.1.151). Catalysed by precorrin-2/cobalt-factor-2 C20-methyltransferase: DM194_24365.
(5) Cobalt-factor III <=> Cobalt-precorrin 4. S-Adenosyl-L-methionine + Cobalt-factor III + Reduced acceptor <=> S-Adenosyl-L-homocysteine + Cobalt-precorrin 4 + Acceptor (R11580, EC 2.1.1.272). Catalysed by precorrin-3B C17-methyltransferase / cobalt-factor III methyltransferase: cobJ (DM194_24360).
(6) Cobalt-precorrin 4 <=> Cobalt-precorrin 5A. Cobalt-precorrin 4 + S-Adenosyl-L-methionine <=> Cobalt-precorrin 5A + S-Adenosyl-L-homocysteine (R05810, EC 2.1.1.271). Catalysed by precorrin-4/cobalt-precorrin-4 C11-methyltransferase: cobM (DM194_24340).
(7) Cobalt-precorrin 5A <=> Cobalt-precorrin 5B. Cobalt-precorrin 5A + H2O <=> Cobalt-precorrin 5B + Acetaldehyde (R07772, EC 3.7.1.12). Catalysed by cobalt-precorrin 5A hydrolase: DM194_24345.
(8) Cobalt-precorrin 5B <=> Cobalt-precorrin 6. Cobalt-precorrin 5B + S-Adenosyl-L-methionine <=> Cobalt-precorrin 6 + S-Adenosyl-L-homocysteine (R07773, EC 2.1.1.195). Catalysed by cobalt-precorrin-5B (C1)-methyltransferase: DM194_24335.
(9) Cobalt-precorrin 6 <=> Cobalt-dihydro-precorrin 6. Cobalt-precorrin 6 + NADH + H+ <=> Cobalt-dihydro-precorrin 6 + NAD+ (R05812, EC 1.3.1.106). Catalysed by precorrin-6A/cobalt-precorrin-6A reductase: DM194_24355.
(10) Cobalt-dihydro-precorrin 6 <=> Cobalt-precorrin 7. Cobalt-dihydro-precorrin 6 + S-Adenosyl-L-methionine <=> Cobalt-precorrin 7 + S-Adenosyl-L-homocysteine + CO2 (R07774, EC 2.1.1.196). Catalysed by precorrin-6B C5,15-methyltransferase / cobalt-precorrin-6B C5,C15-methyltransferase: DM194_24350.
(11) Cobalt-precorrin 7 <=> Cobalt-precorrin 8. Cobalt-precorrin 7 + S-Adenosyl-L-methionine <=> Cobalt-precorrin 8 + S-Adenosyl-L-homocysteine (R07775, EC 2.1.1.289). Catalysed by precorrin-6B C5,15-methyltransferase / cobalt-precorrin-6B C5,C15-methyltransferase: DM194_24350.
(12) Cobalt-precorrin 8 <=> Cobyrinate (R05814, EC 5.4.99.60). Catalysed by precorrin-8X/cobalt-precorrin-8 methylmutase: DM194_24370.
(13) Cobyrinate <=> Cob(II)yrinate a,c diamide. Cobyrinate + 2 L-Glutamine + 2 ATP + 2 H2O <=> Cob(II)yrinate a,c diamide + 2 L-Glutamate + 2 ADP + 2 Orthophosphate (R05815, EC 6.3.5.11). Catalysed by cobyrinic acid a,c-diamide synthase: DM194_24325.

## Tetrahydrofolate biosynthesis, GTP => THF (module M00126, partly present)
(1) GTP <=> Formamidopyrimidine nucleoside triphosphate. GTP + H2O <=> Formamidopyrimidine nucleoside triphosphate (R00428, EC 3.5.4.16). Catalysed by GTP cyclohydrolase IA: folE (DM194_11970).
(2) Formamidopyrimidine nucleoside triphosphate <=> 2,5-Diaminopyrimidine nucleoside triphosphate. Formamidopyrimidine nucleoside triphosphate + H2O <=> 2,5-Diaminopyrimidine nucleoside triphosphate + Formate (R05046, EC 3.5.4.16). Catalysed by GTP cyclohydrolase IA: folE.
(3) 2,5-Diaminopyrimidine nucleoside triphosphate <=> 2,5-Diamino-6-(5'-triphosphoryl-3',4'-trihydroxy-2'-oxopentyl)-amino-4-oxopyrimidine (R05048, EC 3.5.4.16). Catalysed by GTP cyclohydrolase IA: folE.
(4) 2,5-Diamino-6-(5'-triphosphoryl-3',4'-trihydroxy-2'-oxopentyl)-amino-4-oxopyrimidine <=> 7,8-Dihydroneopterin 3'-triphosphate. 7,8-Dihydroneopterin 3'-triphosphate + H2O <=> 2,5-Diamino-6-(5'-triphosphoryl-3',4'-trihydroxy-2'-oxopentyl)-amino-4-oxopyrimidine (R04639, EC 3.5.4.16). Catalysed by GTP cyclohydrolase IA: folE.
(5) 7,8-Dihydroneopterin 3'-triphosphate <=> Dihydroneopterin phosphate. Reaction R04638. No gene is listed for this step.
(6) Dihydroneopterin phosphate <=> 7,8-Dihydroneopterin. Reaction R04621. No gene is listed for this step.
(7) 7,8-Dihydroneopterin <=> 6-(Hydroxymethyl)-7,8-dihydropterin. 7,8-Dihydroneopterin <=> Glycolaldehyde + 6-(Hydroxymethyl)-7,8-dihydropterin (R03504, EC 4.1.2.25). Catalysed by 7,8-dihydroneopterin aldolase/epimerase/oxygenase: DM194_17190, DM194_22610.
(8) 6-(Hydroxymethyl)-7,8-dihydropterin <=> 6-Hydroxymethyl-7,8-dihydropterin diphosphate. ATP + 6-(Hydroxymethyl)-7,8-dihydropterin <=> AMP + 6-Hydroxymethyl-7,8-dihydropterin diphosphate (R03503, EC 2.7.6.3). Catalysed by 2-amino-4-hydroxy-6-hydroxymethyldihydropteridine diphosphokinase: folK (DM194_12885).
(9) From the product of step 7: 6-(Hydroxymethyl)-7,8-dihydropterin <=> Dihydropteroate. 6-(Hydroxymethyl)-7,8-dihydropterin + 4-Aminobenzoate <=> Dihydropteroate + H2O (R03066, EC 2.5.1.15). Catalysed by dihydropteroate synthase: folP (DM194_25945).
(10) From the product of step 8: 6-Hydroxymethyl-7,8-dihydropterin diphosphate <=> Dihydropteroate. 6-Hydroxymethyl-7,8-dihydropterin diphosphate + 4-Aminobenzoate <=> Diphosphate + Dihydropteroate (R03067, EC 2.5.1.15). Catalysed by dihydropteroate synthase: folP.
(11) Dihydropteroate <=> Dihydrofolate. ATP + Dihydropteroate + L-Glutamate <=> ADP + Orthophosphate + Dihydrofolate (R02237, EC 6.3.2.12, 6.3.2.17). Catalysed by dihydrofolate synthase / folylpolyglutamate synthase: DM194_11300.
(12) Dihydrofolate <=> Tetrahydrofolate. Tetrahydrofolate + NAD+ <=> Dihydrofolate + NADH + H+ (R00936, EC 1.5.1.3). Catalysed by dihydrofolate reductase: DM194_11650. Alternatively: Tetrahydrofolate + NADP+ <=> Dihydrofolate + NADPH + H+ (R00939, EC 1.5.1.3). Catalysed by dihydrofolate reductase: DM194_11650.

## Heme biosynthesis, plants and bacteria, glutamate => heme (module M00121, partly present)
(1) L-Glutamate <=> L-Glutamyl-tRNA(Glu). tRNA(Glu) + L-Glutamate + ATP <=> L-Glutamyl-tRNA(Glu) + Diphosphate + AMP (R05578, EC 6.1.1.17). Catalysed by glutamyl-tRNA synthetase: DM194_04025, DM194_08685.
(2) L-Glutamyl-tRNA(Glu) <=> (S)-4-Amino-5-oxopentanoate. L-Glutamyl-tRNA(Glu) + NADPH + H+ <=> (S)-4-Amino-5-oxopentanoate + tRNA(Glu) + NADP+ (R04109, EC 1.2.1.70). Catalysed by glutamyl-tRNA reductase: DM194_10985.
(3) (S)-4-Amino-5-oxopentanoate <=> 5-Aminolevulinate. Reaction R02272. No gene is listed for this step.
(4) 5-Aminolevulinate <=> Porphobilinogen. 2 5-Aminolevulinate <=> Porphobilinogen + 2 H2O (R00036, EC 4.2.1.24). Catalysed by porphobilinogen synthase: DM194_04115.
(5) Porphobilinogen <=> Hydroxymethylbilane. 4 Porphobilinogen + H2O <=> Hydroxymethylbilane + 4 Ammonia (R00084, EC 2.5.1.61). Catalysed by hydroxymethylbilane synthase: DM194_09915.
(6) Hydroxymethylbilane <=> Uroporphyrinogen III. Hydroxymethylbilane <=> Uroporphyrinogen III + H2O (R03165, EC 4.2.1.75). Catalysed by uroporphyrinogen-III synthase: DM194_09920, DM194_25480.
(7) Uroporphyrinogen III <=> Coproporphyrinogen III. Uroporphyrinogen III <=> Coproporphyrinogen III + 4 CO2 (R03197, EC 4.1.1.37). Catalysed by uroporphyrinogen decarboxylase: DM194_11730.
(8) Coproporphyrinogen III <=> Protoporphyrinogen IX. Coproporphyrinogen III + Oxygen <=> Protoporphyrinogen IX + 2 CO2 + 2 H2O (R03220, EC 1.3.3.3). Catalysed by coproporphyrinogen III oxidase: DM194_18285. Alternatively: Coproporphyrinogen III + 2 S-Adenosyl-L-methionine <=> Protoporphyrinogen IX + 2 CO2 + 2 L-Methionine + 2 5'-Deoxyadenosine (R06895, EC 1.3.98.3). Catalysed by oxygen-independent coproporphyrinogen III oxidase: hemN (DM194_10465).
(9) Protoporphyrinogen IX <=> Protoporphyrin. Protoporphyrinogen IX + 3 Acceptor <=> Protoporphyrin + 3 Reduced acceptor (R12605, EC 1.3.99.-). Catalysed by protoporphyrinogen IX oxidase: hemJ (DM194_11740), DM194_20595.
(10) Protoporphyrin <=> Heme. Protoporphyrin + Fe2+ <=> Heme + 2 H+ (R00310, EC 4.98.1.1). Catalysed by protoporphyrin/coproporphyrin ferrochelatase: hemH (DM194_11735).

## Cobalamin biosynthesis, aerobic, uroporphyrinogen III => precorrin 2 => cobyrinate a,c-diamide (module M00925, partly present)
(1) Uroporphyrinogen III <=> Precorrin 2. Reaction R03194 (cobA), as in step 1 of module M00924.
(2) Precorrin 2 <=> Precorrin 3A. S-Adenosyl-L-methionine + Precorrin 2 <=> S-Adenosyl-L-homocysteine + Precorrin 3A + H+ (R03948, EC 2.1.1.130). Catalysed by precorrin-2/cobalt-factor-2 C20-methyltransferase: DM194_24365.
(3) Precorrin 3A <=> Precorrin 3B. Precorrin 3A + Oxygen + NADH + H+ <=> Precorrin 3B + NAD+ + H2O (R05217, EC 1.14.13.83). Catalysed by precorrin-3B synthase: cobG (DM194_24375).
(4) Precorrin 3B <=> Precorrin 4. S-Adenosyl-L-methionine + Precorrin 3B <=> S-Adenosyl-L-homocysteine + Precorrin 4 (R05180, EC 2.1.1.131). Catalysed by precorrin-3B C17-methyltransferase / cobalt-factor III methyltransferase: cobJ.
(5) Precorrin 4 <=> Precorrin 5. S-Adenosyl-L-methionine + Precorrin 4 <=> S-Adenosyl-L-homocysteine + Precorrin 5 (R05181, EC 2.1.1.133). Catalysed by precorrin-4/cobalt-precorrin-4 C11-methyltransferase: cobM.
(6) Precorrin 5 <=> Precorrin 6X. Reaction R05219. No gene is listed for this step.
(7) Precorrin 6X <=> Precorrin 6Y. Precorrin 6Y + NADP+ <=> Precorrin 6X + NADPH + H+ (R05150, EC 1.3.1.54). Catalysed by precorrin-6A/cobalt-precorrin-6A reductase: DM194_24355.
(8) Precorrin 6Y <=> Precorrin 8X. 2 S-Adenosyl-L-methionine + Precorrin 6Y <=> 2 S-Adenosyl-L-homocysteine + Precorrin 8X + CO2 (R05149, EC 2.1.1.132). Catalysed by precorrin-6B C5,15-methyltransferase / cobalt-precorrin-6B C5,C15-methyltransferase: DM194_24350.
(9) Precorrin 8X <=> Hydrogenobyrinate (R05177, EC 5.4.99.61). Catalysed by precorrin-8X/cobalt-precorrin-8 methylmutase: DM194_24370.
(10) Hydrogenobyrinate <=> Hydrogenobyrinate a,c diamide. Hydrogenobyrinate + 2 L-Glutamine + 2 ATP + 2 H2O <=> Hydrogenobyrinate a,c diamide + 2 Orthophosphate + 2 L-Glutamate + 2 ADP (R05224, EC 6.3.5.9). Catalysed by cobyrinic acid a,c-diamide synthase: DM194_24325.
(11) Hydrogenobyrinate a,c diamide <=> Cob(II)yrinate a,c diamide. Hydrogenobyrinate a,c diamide + Cobalt ion + ATP + H2O <=> Cob(II)yrinate a,c diamide + Orthophosphate + ADP + H+ (R05227, EC 6.6.1.2). Catalysed by cobaltochelatase CobN: DM194_24380; cobaltochelatase CobS: cobS (DM194_11190); cobaltochelatase CobT: cobT (DM194_11185).

## KDO2-lipid A biosynthesis, Raetz pathway, LpxL-LpxM type (module M00060, partly present)
(1) UDP-N-acetyl-alpha-D-glucosamine <=> UDP-3-O-(3-hydroxytetradecanoyl)-N-acetylglucosamine. (3R)-3-Hydroxytetradecanoyl-[acyl-carrier protein] + UDP-N-acetyl-alpha-D-glucosamine <=> Acyl-carrier protein + UDP-3-O-(3-hydroxytetradecanoyl)-N-acetylglucosamine (R04567, EC 2.3.1.129). Catalysed by UDP-N-acetylglucosamine acyltransferase: DM194_03990.
(2) UDP-3-O-(3-hydroxytetradecanoyl)-N-acetylglucosamine <=> UDP-3-O-(3-hydroxytetradecanoyl)-D-glucosamine. UDP-3-O-(3-hydroxytetradecanoyl)-N-acetylglucosamine + H2O <=> UDP-3-O-(3-hydroxytetradecanoyl)-D-glucosamine + Acetate (R04587, EC 3.5.1.108). Catalysed by UDP-3-O-[3-hydroxymyristoyl] N-acetylglucosamine deacetylase: DM194_07745.
(3) UDP-3-O-(3-hydroxytetradecanoyl)-D-glucosamine <=> UDP-2,3-bis(3-hydroxytetradecanoyl)glucosamine. UDP-3-O-(3-hydroxytetradecanoyl)-D-glucosamine + (3R)-3-Hydroxytetradecanoyl-[acyl-carrier protein] <=> UDP-2,3-bis(3-hydroxytetradecanoyl)glucosamine + Acyl-carrier protein (R04550, EC 2.3.1.191). Catalysed by UDP-3-O-[3-hydroxymyristoyl] glucosamine N-acyltransferase: DM194_09385.
(4) UDP-2,3-bis(3-hydroxytetradecanoyl)glucosamine <=> Lipid X. UDP-2,3-bis(3-hydroxytetradecanoyl)glucosamine + H2O <=> UMP + Lipid X (R04549, EC 3.6.1.54). Catalysed by UDP-2,3-diacylglucosamine hydrolase: DM194_03995.
(5) UDP-2,3-bis(3-hydroxytetradecanoyl)glucosamine + Lipid X <=> Lipid A disaccharide. UDP-2,3-bis(3-hydroxytetradecanoyl)glucosamine + Lipid X <=> UDP + Lipid A disaccharide (R04606, EC 2.4.1.182). Catalysed by lipid-A-disaccharide synthase: DM194_04000.
(6) Lipid A disaccharide <=> 2,3,2'3'-Tetrakis(3-hydroxytetradecanoyl)-D-glucosaminyl-1,6-beta-D-glucosamine 1,4'-bisphosphate. ATP + Lipid A disaccharide <=> ADP + 2,3,2'3'-Tetrakis(3-hydroxytetradecanoyl)-D-glucosaminyl-1,6-beta-D-glucosamine 1,4'-bisphosphate (R04657, EC 2.7.1.130). Catalysed by tetraacyldisaccharide 4'-kinase: DM194_01890.
(7) 2,3,2'3'-Tetrakis(3-hydroxytetradecanoyl)-D-glucosaminyl-1,6-beta-D-glucosamine 1,4'-bisphosphate <=> 3-Deoxy-D-manno-octulosonyl-lipid IV(A). 2,3,2'3'-Tetrakis(3-hydroxytetradecanoyl)-D-glucosaminyl-1,6-beta-D-glucosamine 1,4'-bisphosphate + CMP-3-deoxy-D-manno-octulosonate <=> 3-Deoxy-D-manno-octulosonyl-lipid IV(A) + CMP (R04658, EC 2.4.99.12). Catalysed by 3-deoxy-D-manno-octulosonic-acid transferase: DM194_01885.
(8) 3-Deoxy-D-manno-octulosonyl-lipid IV(A) <=> KDO2-lipid IVA. 3-Deoxy-D-manno-octulosonyl-lipid IV(A) + CMP-3-deoxy-D-manno-octulosonate <=> KDO2-lipid IVA + CMP (R05074, EC 2.4.99.13). Catalysed by 3-deoxy-D-manno-octulosonic-acid transferase: DM194_01885.
(9) KDO2-lipid IVA <=> Lauroyl-KDO2-lipid IV(A). Dodecanoyl-[acyl-carrier protein] + KDO2-lipid IVA <=> Lauroyl-KDO2-lipid IV(A) + Acyl-carrier protein (R05146, EC 2.3.1.241). Catalysed by Kdo2-lipid IVA lauroyltransferase/acyltransferase: DM194_01895.
(10) Lauroyl-KDO2-lipid IV(A) <=> KDO2-lipid A. Reaction R05075. No gene is listed for this step.

## Pentose phosphate pathway (Pentose phosphate cycle) (module M00004, partly present)
(1) beta-D-Glucose 6-phosphate <=> D-Glucono-1,5-lactone 6-phosphate. beta-D-Glucose 6-phosphate + NADP+ <=> D-Glucono-1,5-lactone 6-phosphate + NADPH + H+ (R02736, EC 1.1.1.363, 1.1.1.49). Catalysed by glucose-6-phosphate 1-dehydrogenase: zwf (DM194_18615). Alternatively: beta-D-Glucose 6-phosphate + NAD+ <=> D-Glucono-1,5-lactone 6-phosphate + NADH + H+ (R10907, EC 1.1.1.363). Catalysed by glucose-6-phosphate 1-dehydrogenase: zwf.
(2) D-Glucono-1,5-lactone 6-phosphate <=> 6-Phospho-D-gluconate. Reaction R02035. No gene is listed for this step.
(3) 6-Phospho-D-gluconate <=> D-Ribulose 5-phosphate. Reaction R01528 or R10221. No gene is listed for this step.
(4) D-Ribulose 5-phosphate <=> D-Xylulose 5-phosphate. Reaction R01529 (DM194_04750), as in step 4 of module M00007.
(5) From the product of step 3: D-Ribulose 5-phosphate <=> D-Ribose 5-phosphate. Reaction R01056 (rpiB), as in step 5 of module M00007.
(6) D-Ribose 5-phosphate + D-Xylulose 5-phosphate <=> Sedoheptulose 7-phosphate + D-Glyceraldehyde 3-phosphate. Reaction R01641 (tkt, DM194_15650, DM194_15655), as in step 3 of module M00007.
(7) Sedoheptulose 7-phosphate + D-Glyceraldehyde 3-phosphate <=> D-Erythrose 4-phosphate + D-Fructose 6-phosphate. Reaction R08575 (fsa), as in step 2 of module M00007.
(8) D-Erythrose 4-phosphate + D-Xylulose 5-phosphate <=> D-Fructose 6-phosphate + D-Glyceraldehyde 3-phosphate. Reaction R01067 (tkt, DM194_15650, DM194_15655), as in step 1 of module M00007.
(9) D-Fructose 6-phosphate <=> alpha-D-Glucose 6-phosphate. Reaction R13199 (DM194_02215), as in step 2 of module M00001.
(10) alpha-D-Glucose 6-phosphate <=> beta-D-Glucose 6-phosphate (R02739, EC 5.3.1.9). Catalysed by glucose-6-phosphate isomerase: DM194_02215.

## Riboflavin biosynthesis, plants and bacteria, GTP => riboflavin/FMN/FAD (module M00125, partly present)
(1) GTP <=> 2,5-Diamino-6-(5-phospho-D-ribosylamino)pyrimidin-4(3H)-one. GTP + 4 H2O <=> Formate + 2,5-Diamino-6-(5-phospho-D-ribosylamino)pyrimidin-4(3H)-one + 2 Orthophosphate (R00425, EC 3.5.4.25). Catalysed by GTP cyclohydrolase II: ribA (DM194_12645); 3,4-dihydroxy 2-butanone 4-phosphate synthase / GTP cyclohydrolase II: ribB (DM194_03260).
(2) 2,5-Diamino-6-(5-phospho-D-ribosylamino)pyrimidin-4(3H)-one <=> 5-Amino-6-(5'-phosphoribosylamino)uracil. 2,5-Diamino-6-(5-phospho-D-ribosylamino)pyrimidin-4(3H)-one + H2O <=> 5-Amino-6-(5'-phosphoribosylamino)uracil + Ammonia (R03459, EC 3.5.4.26). Catalysed by diaminohydroxyphosphoribosylaminopyrimidine deaminase / 5-amino-6-(5-phosphoribosylamino)uracil reductase: ribD (DM194_03270).
(3) 5-Amino-6-(5'-phosphoribosylamino)uracil <=> 5-Amino-6-(5'-phospho-D-ribitylamino)uracil. 5-Amino-6-(5'-phospho-D-ribitylamino)uracil + NADP+ <=> 5-Amino-6-(5'-phosphoribosylamino)uracil + NADPH + H+ (R03458, EC 1.1.1.193). Catalysed by diaminohydroxyphosphoribosylaminopyrimidine deaminase / 5-amino-6-(5-phosphoribosylamino)uracil reductase: ribD.
(4) 5-Amino-6-(5'-phospho-D-ribitylamino)uracil <=> 5-Amino-6-(1-D-ribitylamino)uracil. Reaction R07280. No gene is listed for this step.
(5) New starting compound: D-Ribulose 5-phosphate <=> L-3,4-Dihydroxybutan-2-one 4-phosphate. D-Ribulose 5-phosphate <=> L-3,4-Dihydroxybutan-2-one 4-phosphate + Formate (R07281, EC 4.1.99.12). Catalysed by 3,4-dihydroxy 2-butanone 4-phosphate synthase / GTP cyclohydrolase II: ribB.
(6) 5-Amino-6-(1-D-ribitylamino)uracil + L-3,4-Dihydroxybutan-2-one 4-phosphate <=> 6,7-Dimethyl-8-(D-ribityl)lumazine. 5-Amino-6-(1-D-ribitylamino)uracil + L-3,4-Dihydroxybutan-2-one 4-phosphate <=> 6,7-Dimethyl-8-(D-ribityl)lumazine + 2 H2O + Orthophosphate (R04457, EC 2.5.1.78). Catalysed by 6,7-dimethyl-8-ribityllumazine synthase: DM194_03255, DM194_14555.
(7) 6,7-Dimethyl-8-(D-ribityl)lumazine <=> Riboflavin. 2 6,7-Dimethyl-8-(D-ribityl)lumazine <=> Riboflavin + 5-Amino-6-(1-D-ribitylamino)uracil (R00066, EC 2.5.1.9). Catalysed by riboflavin synthase: DM194_03265.
(8) Riboflavin <=> FMN. ATP + Riboflavin <=> ADP + FMN (R00549, EC 2.7.1.26). Catalysed by riboflavin kinase / FMN adenylyltransferase: DM194_01800.
(9) FMN <=> FAD. ATP + FMN <=> Diphosphate + FAD (R00161, EC 2.7.7.2). Catalysed by riboflavin kinase / FMN adenylyltransferase: DM194_01800.

## Deoxyribonucleotide biosynthesis, ADP/GDP/CDP/UDP => dATP/dGTP/dCTP/dUTP (module M00053, partly present)
(1) ADP <=> dADP. dADP + Thioredoxin disulfide + H2O <=> Thioredoxin + ADP (R02017, EC 1.17.4.1). Catalysed by ribonucleoside-diphosphate reductase alpha chain: DM194_00470.
(2) dADP <=> dATP. ATP + dADP <=> ADP + dATP (R01137, EC 2.7.4.6). Catalysed by nucleoside-diphosphate kinase: DM194_03575.
(3) New starting compound: GDP <=> dGDP. dGDP + Thioredoxin disulfide + H2O <=> GDP + Thioredoxin (R02019, EC 1.17.4.1). Catalysed by ribonucleoside-diphosphate reductase alpha chain: DM194_00470.
(4) dGDP <=> dGTP. ATP + dGDP <=> ADP + dGTP (R01857, EC 2.7.4.6). Catalysed by nucleoside-diphosphate kinase: DM194_03575.
(5) New starting compound: CDP <=> dCDP. dCDP + Thioredoxin disulfide + H2O <=> Thioredoxin + CDP (R02024, EC 1.17.4.1). Catalysed by ribonucleoside-diphosphate reductase alpha chain: DM194_00470.
(6) dCDP <=> dCTP. ATP + dCDP <=> ADP + dCTP (R02326, EC 2.7.4.6). Catalysed by nucleoside-diphosphate kinase: DM194_03575.
(7) New starting compound: UDP <=> dUDP. dUDP + Thioredoxin disulfide + H2O <=> Thioredoxin + UDP (R02018, EC 1.17.4.1). Catalysed by ribonucleoside-diphosphate reductase alpha chain: DM194_00470.
(8) dUDP <=> dUTP. ATP + dUDP <=> ADP + dUTP (R02331, EC 2.7.4.6). Catalysed by nucleoside-diphosphate kinase: DM194_03575.

## Ethylmalonyl pathway (module M00373, partly present)
(1) Acetyl-CoA <=> Acetoacetyl-CoA. Reaction R00238 (DM194_08800, DM194_14530, DM194_17015, DM194_19325, DM194_17710), as in step 28 of module M00087.
(2) Acetoacetyl-CoA <=> (R)-3-Hydroxybutanoyl-CoA. (R)-3-Hydroxybutanoyl-CoA + NADP+ <=> Acetoacetyl-CoA + NADPH + H+ (R01977, EC 1.1.1.36). Catalysed by acetoacetyl-CoA reductase: DM194_08795.
(3) (R)-3-Hydroxybutanoyl-CoA <=> Crotonoyl-CoA. (R)-3-Hydroxybutanoyl-CoA <=> Crotonoyl-CoA + H2O (R03027, EC 4.2.1.55). Catalysed by 3-hydroxybutyryl-CoA dehydratase: DM194_01805.
(4) Crotonoyl-CoA <=> (2S)-Ethylmalonyl-CoA. Reaction R09291. No gene is listed for this step.
(5) (2S)-Ethylmalonyl-CoA <=> (2R)-Ethylmalonyl-CoA (R09979, EC 5.1.99.1). Catalysed by methylmalonyl-CoA/ethylmalonyl-CoA epimerase: mce.
(6) (2R)-Ethylmalonyl-CoA <=> (2S)-Methylsuccinyl-CoA. Reaction R09292. No gene is listed for this step.
(7) (2S)-Methylsuccinyl-CoA <=> 2-Methylfumaryl-CoA. (2S)-Methylsuccinyl-CoA + Electron-transferring flavoprotein <=> 2-Methylfumaryl-CoA + Reduced electron-transferring flavoprotein (R09293, EC 1.3.8.12). Catalysed by (2S)-methylsuccinyl-CoA dehydrogenase: DM194_21400.
(8) 2-Methylfumaryl-CoA <=> L-erythro-3-Methylmalyl-CoA. Reaction R05076. No gene is listed for this step.
(9) L-erythro-3-Methylmalyl-CoA <=> Propanoyl-CoA + Glyoxylate. Reaction R00934. No gene is listed for this step.
(10) Glyoxylate <=> L-Malyl-CoA. Reaction R00473. No gene is listed for this step.
(11) L-Malyl-CoA <=> (S)-Malate. Reaction R10612. No gene is listed for this step.
(12) From the product of step 9: Propanoyl-CoA <=> (S)-Methylmalonyl-CoA. Reaction R01859 (DM194_18330, DM194_18325), as in step 1 of module M00741.
(13) (S)-Methylmalonyl-CoA <=> (R)-Methylmalonyl-CoA. Reaction R02765 (mce), as in step 2 of module M00741.
(14) (R)-Methylmalonyl-CoA <=> Succinyl-CoA. Reaction R00833 (DM194_18335), as in step 3 of module M00741.

## C5 isoprenoid biosynthesis, non-mevalonate pathway (module M00096, partly present)
(1) D-Glyceraldehyde 3-phosphate + Pyruvate <=> 1-Deoxy-D-xylulose 5-phosphate. Pyruvate + D-Glyceraldehyde 3-phosphate <=> 1-Deoxy-D-xylulose 5-phosphate + CO2 (R05636, EC 2.2.1.7). Catalysed by 1-deoxy-D-xylulose-5-phosphate synthase: DM194_19210.
(2) 1-Deoxy-D-xylulose 5-phosphate <=> 2-C-Methyl-D-erythritol 4-phosphate. 2-C-Methyl-D-erythritol 4-phosphate + NADP+ <=> 1-Deoxy-D-xylulose 5-phosphate + NADPH + H+ (R05688, EC 1.1.1.267). Catalysed by 1-deoxy-D-xylulose-5-phosphate reductoisomerase: DM194_03965.
(3) 2-C-Methyl-D-erythritol 4-phosphate <=> 4-(Cytidine 5'-diphospho)-2-C-methyl-D-erythritol. 2-C-Methyl-D-erythritol 4-phosphate + CTP <=> 4-(Cytidine 5'-diphospho)-2-C-methyl-D-erythritol + Diphosphate (R05633, EC 2.7.7.60). Catalysed by 2-C-methyl-D-erythritol 4-phosphate cytidylyltransferase / 2-C-methyl-D-erythritol 2,4-cyclodiphosphate synthase: ispDF (DM194_04670).
(4) 4-(Cytidine 5'-diphospho)-2-C-methyl-D-erythritol <=> 2-Phospho-4-(cytidine 5'-diphospho)-2-C-methyl-D-erythritol. 4-(Cytidine 5'-diphospho)-2-C-methyl-D-erythritol + ATP <=> 2-Phospho-4-(cytidine 5'-diphospho)-2-C-methyl-D-erythritol + ADP (R05634, EC 2.7.1.148). Catalysed by 4-diphosphocytidyl-2-C-methyl-D-erythritol kinase: DM194_25330.
(5) 2-Phospho-4-(cytidine 5'-diphospho)-2-C-methyl-D-erythritol <=> 2-C-Methyl-D-erythritol 2,4-cyclodiphosphate. 2-Phospho-4-(cytidine 5'-diphospho)-2-C-methyl-D-erythritol <=> 2-C-Methyl-D-erythritol 2,4-cyclodiphosphate + CMP (R05637, EC 4.6.1.12). Catalysed by 2-C-methyl-D-erythritol 4-phosphate cytidylyltransferase / 2-C-methyl-D-erythritol 2,4-cyclodiphosphate synthase: ispDF.
(6) 2-C-Methyl-D-erythritol 2,4-cyclodiphosphate <=> 1-Hydroxy-2-methyl-2-butenyl 4-diphosphate. 2-C-Methyl-D-erythritol 2,4-cyclodiphosphate + 2 Reduced ferredoxin <=> 1-Hydroxy-2-methyl-2-butenyl 4-diphosphate + H2O + 2 Oxidized ferredoxin (R08689, EC 1.17.7.1). Catalysed by (E)-4-hydroxy-3-methylbut-2-enyl-diphosphate synthase: DM194_10990. Alternatively: 1-Hydroxy-2-methyl-2-butenyl 4-diphosphate + H2O + Oxidized flavodoxin <=> 2-C-Methyl-D-erythritol 2,4-cyclodiphosphate + Reduced flavodoxin (R10859, EC 1.17.7.3). Catalysed by (E)-4-hydroxy-3-methylbut-2-enyl-diphosphate synthase: DM194_10990.
(7) 1-Hydroxy-2-methyl-2-butenyl 4-diphosphate <=> Isopentenyl diphosphate. 1-Hydroxy-2-methyl-2-butenyl 4-diphosphate + 2 Reduced ferredoxin + 2 H+ <=> Isopentenyl diphosphate + 2 Oxidized ferredoxin + H2O (R05884, EC 1.17.7.4). Catalysed by 4-hydroxy-3-methylbut-2-en-1-yl diphosphate reductase: DM194_05065.
(8) Isopentenyl diphosphate <=> Dimethylallyl diphosphate. Reaction R01123. No gene is listed for this step.

## Pimeloyl-ACP biosynthesis, BioC-BioH pathway, malonyl-ACP => pimeloyl-ACP (module M00572, partly present)
(1) Malonyl-[acyl-carrier protein] <=> Malonyl-[acp] methyl ester. Reaction R09543. No gene is listed for this step.
(2) Malonyl-[acp] methyl ester <=> 3-Ketoglutaryl-[acp] methyl ester. Malonyl-[acp] methyl ester + Malonyl-[acyl-carrier protein] <=> 3-Ketoglutaryl-[acp] methyl ester + CO2 + Acyl-carrier protein (R10115, EC 2.3.1.179, 2.3.1.41). Catalysed by 3-oxoacyl-[acyl-carrier-protein] synthase I: DM194_19715; 3-oxoacyl-[acyl-carrier-protein] synthase II: fabF.
(3) 3-Ketoglutaryl-[acp] methyl ester <=> 3-Hydroxyglutaryl-[acp] methyl ester. 3-Ketoglutaryl-[acp] methyl ester + NADPH + H+ <=> 3-Hydroxyglutaryl-[acp] methyl ester + NADP+ (R10116, EC 1.1.1.100). Catalysed by 3-oxoacyl-[acyl-carrier protein] reductase: DM194_05300, DM194_06525, DM194_13660, DM194_17440, DM194_19700, DM194_20875, DM194_21390, DM194_22330, DM194_23575.
(4) 3-Hydroxyglutaryl-[acp] methyl ester <=> Enoylglutaryl-[acp] methyl ester. 3-Hydroxyglutaryl-[acp] methyl ester <=> Enoylglutaryl-[acp] methyl ester + H2O (R10117, EC 4.2.1.59). Catalysed by 3-hydroxyacyl-[acyl-carrier-protein] dehydratase: fabZ, DM194_19745.
(5) Enoylglutaryl-[acp] methyl ester <=> Glutaryl-[acp] methyl ester. Enoylglutaryl-[acp] methyl ester + NADPH + H+ <=> Glutaryl-[acp] methyl ester + NADP+ (R10118, EC 1.3.1.10). Catalysed by enoyl-[acyl-carrier protein] reductase I: DM194_03120, DM194_08190.
(6) Glutaryl-[acp] methyl ester <=> 3-Ketopimeloyl-[acp] methyl ester. Glutaryl-[acp] methyl ester + Malonyl-[acyl-carrier protein] <=> 3-Ketopimeloyl-[acp] methyl ester + CO2 + Acyl-carrier protein (R10119, EC 2.3.1.179, 2.3.1.41). Catalysed by 3-oxoacyl-[acyl-carrier-protein] synthase I: DM194_19715; 3-oxoacyl-[acyl-carrier-protein] synthase II: fabF.
(7) 3-Ketopimeloyl-[acp] methyl ester <=> 3-Hydroxypimeloyl-[acp] methyl ester. 3-Ketopimeloyl-[acp] methyl ester + NADPH + H+ <=> 3-Hydroxypimeloyl-[acp] methyl ester + NADP+ (R10120, EC 1.1.1.100). Catalysed by 3-oxoacyl-[acyl-carrier protein] reductase: DM194_05300, DM194_06525, DM194_13660, DM194_17440, DM194_19700, DM194_20875, DM194_21390, DM194_22330, DM194_23575.
(8) 3-Hydroxypimeloyl-[acp] methyl ester <=> Enoylpimeloyl-[acp] methyl ester. 3-Hydroxypimeloyl-[acp] methyl ester <=> Enoylpimeloyl-[acp] methyl ester + H2O (R10121, EC 4.2.1.59). Catalysed by 3-hydroxyacyl-[acyl-carrier-protein] dehydratase: fabZ, DM194_19745.
(9) Enoylpimeloyl-[acp] methyl ester <=> Pimeloyl-[acyl-carrier protein] methyl ester. Enoylpimeloyl-[acp] methyl ester + NADPH + H+ <=> Pimeloyl-[acyl-carrier protein] methyl ester + NADP+ (R10122, EC 1.3.1.10). Catalysed by enoyl-[acyl-carrier protein] reductase I: DM194_03120, DM194_08190.
(10) Pimeloyl-[acyl-carrier protein] methyl ester <=> Pimeloyl-[acyl-carrier protein]. Reaction R09725. No gene is listed for this step.

## Ubiquinone biosynthesis, prokaryotes, chorismate (+ polyprenyl-PP) => ubiquinol (module M00117, partly present)
(1) Chorismate <=> 4-Hydroxybenzoate. Reaction R01302. No gene is listed for this step.
(2) 4-Hydroxybenzoate + all-trans-Polyprenyl diphosphate <=> 4-Hydroxy-3-polyprenylbenzoate. all-trans-Polyprenyl diphosphate + 4-Hydroxybenzoate <=> 4-Hydroxy-3-polyprenylbenzoate + Diphosphate (R05000, EC 2.5.1.39). Catalysed by 4-hydroxybenzoate polyprenyltransferase: DM194_02500.
(3) 4-Hydroxy-3-polyprenylbenzoate <=> 2-Polyprenylphenol. 2-Polyprenylphenol + CO2 <=> 4-Hydroxy-3-polyprenylbenzoate (R04985, EC 4.1.1.98). Catalysed by 4-hydroxy-3-polyprenylbenzoate decarboxylase: DM194_08790; flavin prenyltransferase: DM194_05470.
(4) 2-Polyprenylphenol <=> 2-Polyprenyl-6-hydroxyphenol. Reaction R08768. No gene is listed for this step.
(5) 2-Polyprenyl-6-hydroxyphenol <=> 2-Polyprenyl-6-methoxyphenol. 2-Polyprenyl-6-hydroxyphenol + S-Adenosyl-L-methionine <=> 2-Polyprenyl-6-methoxyphenol + S-Adenosyl-L-homocysteine (R08769, EC 2.1.1.222). Catalysed by 2-polyprenyl-6-hydroxyphenyl methylase / 3-demethylubiquinone-9 3-methyltransferase: DM194_11015, DM194_26845.
(6) 2-Polyprenyl-6-methoxyphenol <=> 2-Methoxy-6-all-trans-polyprenyl-1,4-benzoquinol. 2-Polyprenyl-6-methoxyphenol + Oxygen <=> 2-Methoxy-6-all-trans-polyprenyl-1,4-benzoquinol + H2O (R12658, EC 1.14.13.-). Catalysed by 2-octaprenyl-6-methoxyphenol hydroxylase: DM194_23265.
(7) 2-Methoxy-6-all-trans-polyprenyl-1,4-benzoquinol <=> 5-Methoxy-2-methyl-3-(all-trans-polyprenyl)benzene-1,4-diol. S-Adenosyl-L-methionine + 2-Methoxy-6-all-trans-polyprenyl-1,4-benzoquinol <=> S-Adenosyl-L-homocysteine + 5-Methoxy-2-methyl-3-(all-trans-polyprenyl)benzene-1,4-diol (R09737, EC 2.1.1.201). Catalysed by demethylmenaquinone methyltransferase / 2-methoxy-6-polyprenyl-1,4-benzoquinol methylase: ubiE (DM194_00135), DM194_19675.
(8) 5-Methoxy-2-methyl-3-(all-trans-polyprenyl)benzene-1,4-diol <=> 3-Demethylubiquinol. 5-Methoxy-2-methyl-3-(all-trans-polyprenyl)benzene-1,4-diol + Reduced acceptor + Oxygen <=> 3-Demethylubiquinol + Acceptor + H2O (R12067, EC 1.14.99.60). Catalysed by 3-demethoxyubiquinol 3-hydroxylase: DM194_09980.
